One subsystem of Lactobacillus rhamnosus strain IBL027 (Tjmoutinho/Lactobacillus), a genome-scale metabolic model of Lacticaseibacillus rhamnosus: 15 reactions and 26 genes.
The model file names no subsystems; reactions are grouped by the subsystem or pathway that their identifiers have in BiGG, VMH, KEGG or MetaCyc, so a group may be only a fragment of its pathway.

reaction | equation | compartment | EC | gene rule | PMID
UDPglucose 4-epimerase | UDP-glucose <-> UDP-galactose | cytosol | 5.1.3.2 | 47715_._311_._peg_._62 or 47715_._311_._peg_._984 | -
UTP:alpha-D-galactose-1-phosphate uridylyltransferase | UTP + D-Galactose 1-phosphate <-> PPi + UDP-galactose | cytosol | 2.7.7.10 | 47715_._311_._peg_._983 | -
a-galactosidase (stachyose) | H2O + Stachyose -> Galactose + Melitose | cytosol | 3.2.1.22 | 47715_._311_._peg_._1316 or 47715_._311_._peg_._2071 or 47715_._311_._peg_._2234 or 47715_._311_._peg_._376 or 47715_._311_._peg_._768 | -
melibiose galactohydrolase | H2O + Melibiose <-> D-Glucose + Galactose | cytosol | 3.2.1.22 | 47715_._311_._peg_._1316 or 47715_._311_._peg_._2071 or 47715_._311_._peg_._2234 or 47715_._311_._peg_._376 or 47715_._311_._peg_._768 | -
ATP:D-galactose 1-phosphotransferase | ATP + Galactose <-> ADP + H+ + D-Galactose 1-phosphate | cytosol | 2.7.1.6 | 47715_._311_._peg_._985 | -
Raffinose galactohydrolase | H2O + Melitose -> Sucrose + Galactose | cytosol | 3.2.1.22 | 47715_._311_._peg_._1316 or 47715_._311_._peg_._2071 or 47715_._311_._peg_._2234 or 47715_._311_._peg_._376 or 47715_._311_._peg_._768 | -
sucrose glucohydrolase | H2O + Sucrose -> D-Glucose + D-Fructose | cytosol | 3.2.1.10, 3.2.1.20, 3.2.1.48 | (47715_._311_._peg_._158 or 47715_._311_._peg_._260) or (47715_._311_._peg_._1448 or 47715_._311_._peg_._2433 or 47715_._311_._peg_._276) | -
Lactose 6-phosphate 6-phosphogalactohydrolase | H2O + Lactose-6-phosphate -> beta-D-Glucose + 6-Phospho-D-galactose | cytosol | 3.2.1.85 | 47715_._311_._peg_._2998 or 47715_._311_._peg_._987 | -
D-Galactose 6-phosphate ketol-isomerase | 6-Phospho-D-galactose <-> D-Tagatose 6-phosphate | cytosol | 5.3.1.26 | 47715_._311_._peg_._2618 or 47715_._311_._peg_._2617 | -
UTP:D-Tagatose 6-phosphate 1-phosphotransferase | UTP + D-Tagatose 6-phosphate <-> UDP + H+ + D-Tagatose 1,6-biphosphate | cytosol | 2.7.1.11 | 47715_._311_._peg_._2013 | -
CTP:D-Tagatose 6-phosphate 1-phosphotransferase | CTP + D-Tagatose 6-phosphate <-> H+ + CDP + D-Tagatose 1,6-biphosphate | cytosol | 2.7.1.11 | 47715_._311_._peg_._2013 | -
ATP:D-tagatose-6-phosphate 1-phosphotransferase | ATP + D-Tagatose 6-phosphate <-> ADP + H+ + D-Tagatose 1,6-biphosphate | cytosol | 2.7.1.11, 2.7.1.144, 2.7.1.56 | ((47715_._311_._peg_._2440 or 47715_._311_._peg_._2615 or 47715_._311_._peg_._3015) and 47715_._311_._peg_._854) or 47715_._311_._peg_._840 or 47715_._311_._peg_._2013 or 47715_._311_._peg_._985 | -
ITP:D-Tagatose 6-phosphate 1-phosphotransferase | ITP + D-Tagatose 6-phosphate <-> H+ + IDP + D-Tagatose 1,6-biphosphate | cytosol | 2.7.1.11 | 47715_._311_._peg_._2013 | -
D-tagatose 1,6-bisphosphate D-glyceraldehyde-3-phosphate-lyase (glycerone-phosphate-forming) | D-Tagatose 1,6-biphosphate <-> Glycerone-phosphate + Glyceraldehyde3-phosphate | cytosol | 4.1.2.40 | 47715_._311_._peg_._2564 or 47715_._311_._peg_._2616 | -
rxn03838 | H2O + Manninotriose -> Galactose + Melibiose | cytosol | 3.2.1.22 | 47715_._311_._peg_._1316 or 47715_._311_._peg_._2071 or 47715_._311_._peg_._2234 or 47715_._311_._peg_._376 or 47715_._311_._peg_._768 | -

Genes: 47715_._311_._peg_._2013, 47715_._311_._peg_._2440, 47715_._311_._peg_._2615, 47715_._311_._peg_._3015, 47715_._311_._peg_._854, 47715_._311_._peg_._840, 47715_._311_._peg_._985, 47715_._311_._peg_._62, 47715_._311_._peg_._984, 47715_._311_._peg_._2564, 47715_._311_._peg_._2616, 47715_._311_._peg_._158, 47715_._311_._peg_._260, 47715_._311_._peg_._1448, 47715_._311_._peg_._2433, 47715_._311_._peg_._276, 47715_._311_._peg_._2618, 47715_._311_._peg_._2617, 47715_._311_._peg_._1316, 47715_._311_._peg_._2071, 47715_._311_._peg_._2234, 47715_._311_._peg_._376, 47715_._311_._peg_._768, 47715_._311_._peg_._983, 47715_._311_._peg_._2998, 47715_._311_._peg_._987

Subsystem: Galactose metabolism